One subsystem of JB_bin_11_pep (JianfengLiu1/Biohydrogen_GEMs_iMeta), a genome-scale metabolic model of an organism or community that the file does not name: 4 reactions and 4 genes.
The model file names no subsystems; reactions are grouped by the subsystem or pathway that their identifiers have in BiGG, VMH, KEGG or MetaCyc, so a group may be only a fragment of its pathway.

reaction | equation | compartment | EC | gene rule | PMID
Glycine-cleavage complex | Glycine + H+ + Lipoylprotein S2X -> S Aminomethyldihydrolipoylprotein CH6NS2X + CO2 | cytosol | 1.4.4.2 | JB_bin_11_GM000294 or JB_bin_11_GM000613 or (JB_bin_11_GM000294 and JB_bin_11_GM000311) | -
SERDA | L-Serine -> 2-aminoprop-2-enoate + H2O + H+ | cytosol | - | JB_bin_11_GM001270 | -
APDH | 2-aminoprop-2-enoate + H2O + H+ -> Ammonium + Pyruvate | cytosol | - | - | -
Serine racemase | L-Serine <-> D-Serine | cytosol | 5.1.1.10, 5.1.1.18 | - | -

Genes: JB_bin_11_GM000294, JB_bin_11_GM000613, JB_bin_11_GM000311, JB_bin_11_GM001270

Subsystem: Glycine, serine and threonine metabolism